AGORA2 Eubacterium rectale ERR1204052: Aminosugar metabolism
Organism: Eubacterium rectale ERR1204052
10 reactions and 12 genes.

- N-acetyl-D-glucosamine 6-phosphate(2-) + Water → Acetate + D-Glucosamine 6-phosphate in the cytosol. N-Acetylglucosamine-6-Phosphate Deacetylase (EC 3.5.1.25), encoded by ERR1204052.contigs.RAST.CDS.1645.
- D-Glucosamine 6-phosphate + Water → D-Fructose 6-phosphate + Ammonium in the cytosol. Glucosamine-6-Phosphate Deaminase (EC 3.5.99.6), encoded by ERR1204052.contigs.RAST.CDS.1644.
- D-Fructose 6-phosphate + L-glutamine → D-Glucosamine 6-phosphate + L-glutamate in the cytosol. Glutamine-Fructose-6-Phosphate Transaminase (EC 2.6.1.16), encoded by ERR1204052.contigs.RAST.CDS.2697.
- N,N-diacetylchitobiose + Water ⇌ 2 N-acetyl-D-glucosamine in the cytosol. Hexosaminidase (EC 3.2.1.52), encoded by ERR1204052.contigs.RAST.CDS.34 or ERR1204052.contigs.RAST.CDS.1158 or ERR1204052.contigs.RAST.CDS.173.
- N-Acetyl-D-glucosamine 1-phosphate + proton + UTP → Diphosphate + UDP-N-acetyl-alpha-D-glucosamine(2-) in the cytosol. UDP-N-Acetylglucosamine Diphosphorylase (EC 2.7.7.23), encoded by (ERR1204052.contigs.RAST.CDS.56 and unknown gene) or ERR1204052.contigs.RAST.CDS.1216.
- UDP-N-acetyl-alpha-D-glucosamine(2-) ⇌ UDP-N-acetyl-D-mannosamine in the cytosol. UDP-N-acetylglucosamine 2-epimerase (EC 5.1.3.14), no gene assigned.
- UDP-N-acetyl-D-mannosamine + Undecaprenyl diphospho N-acetyl-glucosamine ⇌ N-Acetyl-beta-D-mannosaminyl-1,4-N-acetyl-D- glucosaminyldiphosphoundecaprenol + proton + UDP in the cytosol. beta-1,4-N-acetylmannosaminyltransferase (EC 2.4.1.187), encoded by ERR1204052.contigs.RAST.CDS.2722.
- UDP-N-acetyl-alpha-D-glucosamine(2-) ⇌ UDP-N-acetyl-D-galactosamine(2-) in the cytosol. UDP-N-Acetylglucosamine 4-Epimerase (EC 5.1.3.7), encoded by ERR1204052.contigs.RAST.CDS.3013.
- Phosphoenolpyruvate + UDP-N-acetyl-alpha-D-glucosamine(2-) ⇌ hydrogenphosphate + UDP-N-acetyl-3-O-(1-carboxyvinyl)-D-glucosamine in the cytosol. UDP-N-acetylglucosamine 1-carboxyvinyltransferase (EC 2.5.1.7), encoded by ERR1204052.contigs.RAST.CDS.1630.
- UDP-D-galactose(2-) → UDP-D-galacto-1,4-furanose in the cytosol. UDPgalactopyranose mutase (EC 5.4.99.9), encoded by ERR1204052.contigs.RAST.CDS.1149.

Genes: ERR1204052.contigs.RAST.CDS.1645, ERR1204052.contigs.RAST.CDS.34, ERR1204052.contigs.RAST.CDS.1158, ERR1204052.contigs.RAST.CDS.173, ERR1204052.contigs.RAST.CDS.1644, ERR1204052.contigs.RAST.CDS.2697, ERR1204052.contigs.RAST.CDS.2722, ERR1204052.contigs.RAST.CDS.3013, ERR1204052.contigs.RAST.CDS.1630, ERR1204052.contigs.RAST.CDS.56, ERR1204052.contigs.RAST.CDS.1216, ERR1204052.contigs.RAST.CDS.1149